Path2Models BMID000000142481: Carbon fixation pathways in prokaryotes
Organism: Listeria monocytogenes N53-1
21 reactions and 32 genes.
The model assigns no subsystems; reactions are grouped by the KEGG pathway of their KEGG reaction, so a group may be only a fragment of its pathway. Arrows are two-way because the pipeline did not curate directions.

1. isocitrate hydro-lyase (cis-aconitate-forming) (MNXR30609_i), EC 4.2.1.3
   H2O + cis-aconitate(3-) <-> isocitrate(3-)  (intracellular)
   Genes: BN419_1932

2. Isocitrate:NADP+ oxidoreductase (decarboxylating) (MNXR31729_i), EC 1.1.1.42
   CO(2) + 2-oxoglutarate + NADPH <-> NADP(+) + isocitrate(3-)  (intracellular)
   Genes: BN419_1833

3. 3-oxopropanoate:NADP+ oxidoreductase (CoA-malonylating) (MNXR8994_i), EC 1.2.1.-, 1.2.1.18, 1.2.1.75
   H(+) + malonyl-CoA(5-) + NADPH <-> CoA + 3-oxopropanoate + NADP(+)  (intracellular)
   Genes: BN419_0444

4. 5,10-methylenetetrahydrofolate:NADP+ oxidoreductase (MNXR3642_i), EC 1.5.1.5
   (6R)-5,10-methylenetetrahydrofolate + NADP(+) <-> (6R)-5,10-methenyltetrahydrofolate + NADPH  (intracellular)
   Genes: BN419_1593

5. 5,10-Methenyltetrahydrofolate 5-hydrolase (decyclizing) (MNXR3641_i), EC 3.5.4.9, 6.3.4.3
   H2O + (6R)-5,10-methenyltetrahydrofolate <-> H(+) + 10-formyltetrahydrofolate(2-)  (intracellular)
   Genes: BN419_1593

6. Formate:tetrahydrofolate ligase (ADP-forming) (MNXR2319_i), EC 3.5.4.9, 6.3.4.3
   ATP + formate + (6S)-5,6,7,8-tetrahydrofolate <-> 10-formyltetrahydrofolate(2-) + ADP + phosphate  (intracellular)
   Genes: BN419_2260 or BN419_2120 or BN419_2121

7. formate:NADP+ oxidoreductase (MNXR6148_i), EC 1.2.1.2, 1.2.1.43
   formate + NADP(+) <-> CO(2) + NADPH  (intracellular)
   Genes: BN419_3072

8. pyruvate:ferredoxin 2-oxidoreductase (CoA-acetylating) (MNXR56605_i), EC 1.2.7.-, 1.2.7.1
   H(+) + CO(2) + reduced ferredoxin + acetyl-CoA(4-) <-> CoA + oxidized ferredoxin + pyruvate  (intracellular)
   Genes: BN419_1266 or BN419_1268 or BN419_1269 or BN419_1270 or BN419_1604 or BN419_1647 or BN419_2302 or BN419_0980

9. 2-oxoglutarate:ferredoxin oxidoreductase (decarboxylating) (MNXR3972_i), EC 1.2.7.3
   2 H(+) + CO(2) + 2 reduced ferredoxin + succinyl-CoA(5-) <-> CoA + 2 oxidized ferredoxin + 2-oxoglutarate  (intracellular)
   Genes: BN419_1270 or BN419_1604

10. Pyruvate:carbon-dioxide ligase (ADP-forming) (MNXR4112_i), EC 6.4.1.1
   pyruvate + ATP + bicarbonate <-> H(+) + oxaloacetate + ADP + phosphate  (intracellular)
   Genes: BN419_1287

11. acetyl-CoA:oxaloacetate C-acetyltransferase [(pro-S)-carboxymethyl-forming, ADP-phosphorylating] (MNXR389_i), EC 2.3.3.8, 4.1.3.6
   CoA + citrate + ATP <-> acetyl-CoA(4-) + oxaloacetate + ADP + phosphate  (intracellular)
   Genes: BN419_1834

12. Acetate:CoA ligase (AMP-forming) (MNXR453_i), EC 6.2.1.1
   diphosphate(3-) + AMP + acetyl-CoA(4-) <-> CoA + acetate + ATP  (intracellular)
   Genes: BN419_3235

13. ATP:acetate phosphotransferase (MNXR390_i), EC 2.7.2.1, 2.7.2.15
   acetyl phosphate(2-) + ADP <-> acetate + ATP  (intracellular)
   Genes: BN419_1369

14. Acetyl-CoA:acetyl-CoA C-acetyltransferase (MNXR341_i), EC 2.3.1.16, 2.3.1.9
   CoA + acetoacetyl-CoA(4-) <-> 2 acetyl-CoA(4-)  (intracellular)
   Genes: BN419_1656

15. acetyl-CoA:phosphate acetyltransferase (MNXR4502_i), EC 2.3.1.8
   CoA + acetyl phosphate(2-) <-> acetyl-CoA(4-) + phosphate  (intracellular)
   Genes: BN419_2535

16. Acetyl-CoA:carbon-dioxide ligase (ADP-forming) (MNXR358_i), EC 6.4.1.2
   H(+) + malonyl-CoA(5-) + ADP + phosphate <-> acetyl-CoA(4-) + ATP + bicarbonate  (intracellular)
   Genes: BN419_1589 or BN419_1590 or BN419_1839 or BN419_1841

17. ATP:pyruvate,phosphate phosphotransferase (MNXR4389_i), EC 2.7.9.1
   pyruvate + ATP + phosphate <-> H(+) + diphosphate(3-) + AMP + phosphoenolpyruvate  (intracellular)
   Genes: BN419_2249

18. ATP:pyruvate,water phosphotransferase (MNXR4414_i), EC 2.7.9.2
   H2O + pyruvate + ATP <-> 2 H(+) + AMP + phosphoenolpyruvate + phosphate  (intracellular)
   Genes: BN419_0475 or BN419_0477 or BN419_1837

19. citrate hydro-lyase (cis-aconitate-forming) (MNXR443_i), EC 4.2.1.3, 4.2.1.4
   H2O + cis-aconitate(3-) <-> citrate  (intracellular)
   Genes: BN419_1932

20. Succinate:(acceptor) oxidoreductase (MNXR55430_i), EC 1.3.5.1, 1.3.99.1
   H(+) + succinate(2-) + FAD <-> H(+) + FADH2 + fumarate(2-)  (intracellular)
   Genes: BN419_0408

21. (S)-malate hydro-lyase (fumarate-forming) (MNXR2338_i), EC 4.2.1.2
   H2O + fumarate(2-) <-> (S)-malate  (intracellular)
   Genes: BN419_2680